One subsystem of MegaModel for ASV00190;seqs=154591;samples=417 from 1 members (ModelSEED/MicrobiomeNotebooks), a genome-scale metabolic model of Clostridium sp. SS2/1: 161 reactions and 16 genes (part 1 of 2).
The model file names no subsystems; reactions are grouped by the subsystem or pathway that their identifiers have in BiGG, VMH, KEGG or MetaCyc, so a group may be only a fragment of its pathway.

- 14-methyl-hexa-decanoyl-ACP + CoA ⇌ acyl carrier protein + fa12coa,Anteiso-C17:0 CoA Anteisoheptadecanoyl-CoA in the cytosol. 14-methyl-hexa-decanoyl-ACP[acyl-carrier-protein] transferase (EC 2.3.1.180), encoded by 411484.7.peg.2133.
- 2-methylbutanoyl-CoA(4-) + acyl carrier protein ⇌ 2-methylbutanoyl-ACP,2-methylbutyryl-ACP + CoA in the cytosol. 2-methylbutanoyl-CoA[acyl-carrier-protein] transferase (EC 2.3.1.180), encoded by 411484.7.peg.2133.
- 12-methyl-tetra-decanoyl-ACP + CoA ⇌ acyl carrier protein + fa4coa,Anteiso-C15:0 CoA Anteisopentadecanoyl-CoA in the cytosol. 12-methyl-tetra-decanoyl-ACP[acyl-carrier-protein] transferase (EC 2.3.1.180), encoded by 411484.7.peg.2133.
- acyl carrier protein + isobutyryl-CoA(4-) ⇌ 2-methylpropionyl-ACP,isobutyryl-ACP + CoA in the cytosol. 2-methylpropionyl-CoA[acyl-carrier-protein] transferase (EC 2.3.1.180), encoded by 411484.7.peg.2133.
- 14-methyl-pentadecanoyl-ACP + CoA ⇌ acyl carrier protein + fa6coa,Iso-C16:0 CoA Isohexadecanoyl-CoA in the cytosol. 14-methyl-pentadecanoyl-ACP[acyl-carrier-protein] transferase (EC 2.3.1.180), encoded by 411484.7.peg.2133.
- 15-methyl-hexa-decanoyl-ACP + CoA ⇌ acyl carrier protein + fa11coa, Iso-C17:0 CoA Isoheptadecanoyl-CoA in the cytosol. 15-methyl-hexa-decanoyl-ACP[acyl-carrier-protein] transferase (EC 2.3.1.180), encoded by 411484.7.peg.2133.
- 13-methyl-tetra-decanoyl-ACP + CoA ⇌ acyl carrier protein + fa3coa,Iso-C15:0 CoA Isopentadecanoyl-CoA in the cytosol. 13-methyl-tetra-decanoyl-ACP[acyl-carrier-protein] transferase (EC 2.3.1.180), encoded by 411484.7.peg.2133.
- 12-methyl-tridecanoyl-ACP + CoA ⇌ acyl carrier protein + fa1coa,Iso-C14:0 CoA Isotetradecanoyl-CoA in the cytosol. 12-methyl-tridecanoyl-ACP[acyl-carrier-protein] transferase (EC 2.3.1.180), encoded by 411484.7.peg.2133.
- Isovaleryl-CoA + acyl carrier protein ⇌ 3-methylbutanoyl-ACP,isovaleryl-ACP + CoA in the cytosol. 3-methylbutanoyl-CoA[acyl-carrier-protein] transferase (EC 2.3.1.180), encoded by 411484.7.peg.2133.
- CoA + Palmitoyl-ACP (n-C16:0ACP) ⇌ acyl carrier protein + Palmitoyl-CoA (n-C16:0CoA) in the cytosol. hexadecanoyl-ACP[acyl-carrier-protein] transferase (EC 2.3.1.180), encoded by 411484.7.peg.2133.
- CoA + Octadecanoyl-ACP (n-C18:0ACP) ⇌ acyl carrier protein + Stearoyl-CoA (n-C18:0CoA) in the cytosol. stearyl-ACP[acyl-carrier-protein] transferase (EC 2.3.1.180), encoded by 411484.7.peg.2133.
- CoA + Myristoyl-ACP (n-C14:0ACP) ⇌ acyl carrier protein + Tetradecanoyl-CoA (n-C14:0CoA) in the cytosol. tetradecanoyl-ACP[acyl-carrier-protein] transferase (EC 2.3.1.180), encoded by 411484.7.peg.2133.
- 1-tetradecanoyl-sn-glycerol 3-phosphate + Tetradecanoyl-CoA (n-C14:0CoA) → 1,2-ditetradecanoyl-sn-glycerol 3-phosphate + CoA in the cytosol. myristoyl-1-acylglycerol-3-phosphate O-acyltransferase (EC 2.3.1.51), encoded by 411484.7.peg.2709.
- CTP + H+ + 1,2-ditetradecanoyl-sn-glycerol 3-phosphate → CDP-1,2-ditetradecanoylglycerol + Diphosphate in the cytosol. CDP-diacylglycerol synthetase (n-C14:0) (EC 2.7.7.41), encoded by 411484.7.peg.1558.
- CDP-1,2-ditetradecanoylglycerol + Glycerol 3-phosphate → CMP + H+ + Phosphatidylglycerophosphate (ditetradecanoyl, n-C14:0) in the cytosol. Phosphatidylglycerol synthase (n-C14:0) (EC 2.7.8.5), encoded by 411484.7.peg.1700.
- Phosphatidylglycerophosphate (ditetradecanoyl, n-C14:0) + H2O → Phosphatidylglycerol (ditetradecanoyl, n-C14:0) + phosphate in the cytosol. phosphatidylglycerol phosphate phosphatase (n-C14:0) (EC 3.1.3.27), encoded by 411484.7.peg.378.
- 2 Phosphatidylglycerol (ditetradecanoyl, n-C14:0) ⇌ cardiolipin (tetratetradecanoyl, n-C14:0) + Glycerol in the cytosol. myristoyl-cardiolipin synthase (EC 2.7.8.-), encoded by 411484.7.peg.736.
- 2 Phosphatidylglycerol (dihexadecanoyl, n-C16:0) ⇌ cardiolipin (tetrahexadecanoyl, n-C16:0) + Glycerol in the cytosol. palmitoyl-cardiolipin synthase (EC 2.7.8.-), encoded by 411484.7.peg.736.
- 2 Phosphatidylglycerol (dioctadecanoyl, n-C18:0) ⇌ cardiolipin (tetraoctadecanoyl, n-C18:0) + Glycerol in the cytosol. stearoyl-cardiolipin synthase (EC 2.7.8.-), encoded by 411484.7.peg.736.
- 2 Phosphatidylglycerol (12-methyl-tetradecanoyl, anteiso-C15) ⇌ cardiolipin (12-methyl-tetradecanoyl, anteiso-C15) + Glycerol in the cytosol. anteisopentadecanoyl-cardiolipin synthase (EC 2.7.8.-), encoded by 411484.7.peg.736.
- 2 Phosphatidylglycerol (14-methyl-hexadecanoyl, anteiso-C17) ⇌ cardiolipin (14-methyl-hexadecanoyl, anteiso-C17) + Glycerol in the cytosol. anteisoheptadecanoyl-cardiolipin synthase (EC 2.7.8.-), encoded by 411484.7.peg.736.
- 2 Phosphatidylglycerol (12-methyltridecanoyl, iso-C14) ⇌ cardiolipin (12-methyl-tridecanoyl, iso-C14) + Glycerol in the cytosol. isotetradecanoyl-cardiolipin synthase (EC 2.7.8.-), encoded by 411484.7.peg.736.
- 2 Phosphatidylglycerol (13-methyltetradecanoyl, iso-C15) ⇌ cardiolipin (13-methyl-tetradecanoyl, iso-C15) + Glycerol in the cytosol. isopentadecanoyl-cardiolipin synthase (EC 2.7.8.-), encoded by 411484.7.peg.736.
- 2 Phosphatidylglycerol (14-methylpentadecanoyl, iso-C16) ⇌ cardiolipin (14-methyl-pentadecanoyl, iso-C16) + Glycerol in the cytosol. isohexadecanoyl-cardiolipin synthase (EC 2.7.8.-), encoded by 411484.7.peg.736.
- 2 Phosphatidylglycerol (15-methyl-hexadecanoyl, iso-C17) ⇌ cardiolipin (15-methyl-hexadecanoyl, iso-C17) + Glycerol in the cytosol. isoheptadecanoyl-cardiolipin synthase (EC 2.7.8.-), encoded by 411484.7.peg.736.
- CDP-1,2-ditetradecanoylglycerol + L-serine → CMP + H+ + phosphatidylserine (ditetradecanoyl, n-C14:0) in the cytosol. Phosphatidylserine syntase (n-C14:0) (EC 2.7.8.8), encoded by 411484.7.peg.807.
- phosphatidylserine (ditetradecanoyl, n-C14:0) + H+ → phosphatidylethanolamine (ditetradecanoyl, n-C14:0) + CO2 in the cytosol. Phosphatidylserine decarboxylase (n-C14:0) (EC 4.1.1.65), encoded by 411484.7.peg.808.
- 1-octadecanoyl-sn-glycerol 3-phosphate + Stearoyl-CoA (n-C18:0CoA) → 1,2-dioctadecanoyl-sn-glycerol 3-phosphate + CoA in the cytosol. stearoyl-1-acylglycerol-3-phosphate O-acyltransferase (EC 2.3.1.51), encoded by 411484.7.peg.2709.
- CTP + H+ + 1,2-dioctadecanoyl-sn-glycerol 3-phosphate → CDP-1,2-dioctadecanoylglycerol + Diphosphate in the cytosol. CDP-diacylglycerol synthetase (n-C18:0) (EC 2.7.7.41), encoded by 411484.7.peg.1558.
- CDP-1,2-dioctadecanoylglycerol + Glycerol 3-phosphate → CMP + H+ + Phosphatidylglycerophosphate (dioctadecanoyl, n-C18:0) in the cytosol. Phosphatidylglycerol synthase (n-C18:0) (EC 2.7.8.5), encoded by 411484.7.peg.1700.
- Phosphatidylglycerophosphate (dioctadecanoyl, n-C18:0) + H2O → Phosphatidylglycerol (dioctadecanoyl, n-C18:0) + phosphate in the cytosol. phosphatidylglycerol phosphate phosphatase (n-C18:0) (EC 3.1.3.27), encoded by 411484.7.peg.378.
- CDP-1,2-dioctadecanoylglycerol + L-serine → CMP + H+ + phosphatidylserine (dioctadecanoyl, n-C18:0) in the cytosol. Phosphatidylserine syntase (n-C18:0) (EC 2.7.8.8), encoded by 411484.7.peg.807.
- phosphatidylserine (dioctadecanoyl, n-C18:0) + H+ → phosphatidylethanolamine (dioctadecanoyl, n-C18:0) + CO2 in the cytosol. Phosphatidylserine decarboxylase (n-C18:0) (EC 4.1.1.65), encoded by 411484.7.peg.808.
- 1-hexadecanoyl-sn-glycerol 3-phosphate + Palmitoyl-CoA (n-C16:0CoA) → 1,2-dihexadecanoyl-sn-glycerol 3-phosphate + CoA in the cytosol. palmitoyl-1-acylglycerol-3-phosphate O-acyltransferase (EC 2.3.1.51), encoded by 411484.7.peg.2709.
- CTP + H+ + 1,2-dihexadecanoyl-sn-glycerol 3-phosphate → CDP-1,2-dihexadecanoylglycerol + Diphosphate in the cytosol. CDP-diacylglycerol synthetase (n-C16:0) (EC 2.7.7.41), encoded by 411484.7.peg.1558.
- CDP-1,2-dihexadecanoylglycerol + Glycerol 3-phosphate → CMP + H+ + Phosphatidylglycerophosphate (dihexadecanoyl, n-C16:0) in the cytosol. Phosphatidylglycerol synthase (n-C16:0) (EC 2.7.8.5), encoded by 411484.7.peg.1700.
- Phosphatidylglycerophosphate (dihexadecanoyl, n-C16:0) + H2O → Phosphatidylglycerol (dihexadecanoyl, n-C16:0) + phosphate in the cytosol. phosphatidylglycerol phosphate phosphatase (n-C16:0) (EC 3.1.3.27), encoded by 411484.7.peg.378.
- CDP-1,2-dihexadecanoylglycerol + L-serine → CMP + H+ + phosphatidylserine (dihexadecanoyl, n-C16:0) in the cytosol. Phosphatidylserine syntase (n-C16:0) (EC 2.7.8.8), encoded by 411484.7.peg.807.
- phosphatidylserine (dihexadecanoyl, n-C16:0) + H+ → phosphatidylethanolamine (dihexadecanoyl, n-C16:0) + CO2 in the cytosol. Phosphatidylserine decarboxylase (n-C16:0) (EC 4.1.1.65), encoded by 411484.7.peg.808.
- 1-isotetradecanoyl-sn-glycerol 3-phosphate (12-methyl-tridecanoyl, iso-C14) + fa1coa,Iso-C14:0 CoA Isotetradecanoyl-CoA → 1,2-diisotetradecanoyl-sn-glycerol 3-phosphate (12-methyl-tridecanoyl, iso-C14) + CoA + H+ in the cytosol. isotetradecanoyl-1-acylglycerol-3-phosphate O-acyltransferase (EC 2.3.1.51), encoded by 411484.7.peg.2709.
- CTP + H+ + 1,2-diisotetradecanoyl-sn-glycerol 3-phosphate (12-methyl-tridecanoyl, iso-C14) → CDP-1,2-diisotetradecanoylglycerol (12-methyl-tridecanoyl, iso-C14) + Diphosphate in the cytosol. isotetradecanoyl-phosphatidate cytidylyltransferase (EC 2.7.7.41), encoded by 411484.7.peg.1558.
- CDP-1,2-diisotetradecanoylglycerol (12-methyl-tridecanoyl, iso-C14) + Glycerol 3-phosphate → CMP + H+ + Phosphatidylglycerophosphate (12-methyltridecanoyl, iso-C14) in the cytosol. isotetradecanoyl-CDPdiacylglycerolsn-glycerol-3-phosphate 3-phosphatidyltransferase (EC 2.7.8.5), encoded by 411484.7.peg.1700.
- Phosphatidylglycerophosphate (12-methyltridecanoyl, iso-C14) + H2O → Phosphatidylglycerol (12-methyltridecanoyl, iso-C14) + phosphate in the cytosol. isotetradecanoyl-Phosphatidylglycerophosphate phosphohydrolase (EC 3.1.3.27), encoded by 411484.7.peg.378.
- CDP-1,2-diisotetradecanoylglycerol (12-methyl-tridecanoyl, iso-C14) + L-serine → CMP + H+ + Phosphatidylserine (12-methyl-tridecanoyl, iso-C14) in the cytosol. isotetradecanoyl-CDPdiacylglycerol-serine O-phosphatidyltransferase (EC 2.7.8.8), encoded by 411484.7.peg.807.
- Phosphatidylserine (12-methyl-tridecanoyl, iso-C14) + H+ → Phosphatidylethanolamine (12-methyl-tridecanoyl, iso-C14) + CO2 in the cytosol. isotetradecanoyl-phosphatidylserine decarboxylase (EC 4.1.1.65), encoded by 411484.7.peg.808.
- Glycerol 3-phosphate + H+ + fa1coa,Iso-C14:0 CoA Isotetradecanoyl-CoA → 1-isotetradecanoyl-sn-glycerol 3-phosphate (12-methyl-tridecanoyl, iso-C14) + CoA in the cytosol. isotetradecanoyl-glycerol-3-phosphate O-acyltransferase (EC 2.3.1.15), encoded by 411484.7.peg.2311 and 411484.7.peg.647.
- 1-isopentadecanoyl-sn-glycerol 3-phosphate (13-methyl-tetradecanoyl, iso-C15) + fa3coa,Iso-C15:0 CoA Isopentadecanoyl-CoA → 1,2-diisopentadecanoyl-sn-glycerol 3-phosphate (13-methyl-tetradecanoyl, iso-C15) + CoA + H+ in the cytosol. isopentadecanoyl-1-acylglycerol-3-phosphate O-acyltransferase (EC 2.3.1.51), encoded by 411484.7.peg.2709.
- CTP + H+ + 1,2-diisopentadecanoyl-sn-glycerol 3-phosphate (13-methyl-tetradecanoyl, iso-C15) → CDP-1,2-diisopentadecanoylglycerol (13-methyl-tetradecanoyl, iso-C15) + Diphosphate in the cytosol. isopentadecanoyl-phosphatidate cytidylyltransferase (EC 2.7.7.41), encoded by 411484.7.peg.1558.
- CDP-1,2-diisopentadecanoylglycerol (13-methyl-tetradecanoyl, iso-C15) + Glycerol 3-phosphate → CMP + H+ + Phosphatidylglycerophosphate (13-methyltetradecanoyl, iso-C15) in the cytosol. isopentadecanoyl-CDPdiacylglycerolsn-glycerol-3-phosphate 3-phosphatidyltransferase (EC 2.7.8.5), encoded by 411484.7.peg.1700.
- Phosphatidylglycerophosphate (13-methyltetradecanoyl, iso-C15) + H2O → Phosphatidylglycerol (13-methyltetradecanoyl, iso-C15) + phosphate in the cytosol. isopentadecanoyl-Phosphatidylglycerophosphate phosphohydrolase (EC 3.1.3.27), encoded by 411484.7.peg.378.
- CDP-1,2-diisopentadecanoylglycerol (13-methyl-tetradecanoyl, iso-C15) + L-serine → CMP + H+ + Phosphatidylserine (13-methyl-tetradecanoyl, iso-C15) in the cytosol. isopentadecanoyl-CDPdiacylglycerol-serine O-phosphatidyltransferase (EC 2.7.8.8), encoded by 411484.7.peg.807.
- Phosphatidylserine (13-methyl-tetradecanoyl, iso-C15) + H+ → Phosphatidylethanolamine (13-methyl-tetradecanoyl, iso-C15) + CO2 in the cytosol. isopentadecanoyl-phosphatidylserine decarboxylase (EC 4.1.1.65), encoded by 411484.7.peg.808.
- Glycerol 3-phosphate + H+ + fa3coa,Iso-C15:0 CoA Isopentadecanoyl-CoA → 1-isopentadecanoyl-sn-glycerol 3-phosphate (13-methyl-tetradecanoyl, iso-C15) + CoA in the cytosol. isopentadecanoyl-glycerol-3-phosphate O-acyltransferase (EC 2.3.1.15), encoded by 411484.7.peg.2311 and 411484.7.peg.647.
- 1-isoheptadecanoyl-sn-glycerol 3-phosphate (15-methyl-hexadecanoyl, iso-C17) + fa11coa, Iso-C17:0 CoA Isoheptadecanoyl-CoA → 1,2-diisoheptadecanoyl-sn-glycerol 3-phosphate (15-methyl-hexadecanoyl, iso-C17) + CoA in the cytosol. isoheptadecanoyl-1-acylglycerol-3-phosphate O-acyltransferase (EC 2.3.1.51), encoded by 411484.7.peg.2709.
- CTP + H+ + 1,2-diisoheptadecanoyl-sn-glycerol 3-phosphate (15-methyl-hexadecanoyl, iso-C17) → CDP-1,2-diisoheptadecanoylglycerol (15-methyl-hexadecanoyl, iso-C17) + Diphosphate in the cytosol. isoheptadecanoyl-phosphatidate cytidylyltransferase (EC 2.7.7.41), encoded by 411484.7.peg.1558.
- CDP-1,2-diisoheptadecanoylglycerol (15-methyl-hexadecanoyl, iso-C17) + Glycerol 3-phosphate → CMP + H+ + Phosphatidylglycerophosphate (15-methyl-hexadecanoyl, iso-C17) in the cytosol. isoheptadecanoyl-CDPdiacylglycerolsn-glycerol-3-phosphate 3-phosphatidyltransferase (EC 2.7.8.5), encoded by 411484.7.peg.1700.
- Phosphatidylglycerophosphate (15-methyl-hexadecanoyl, iso-C17) + H2O → Phosphatidylglycerol (15-methyl-hexadecanoyl, iso-C17) + phosphate in the cytosol. isoheptadecanoyl-Phosphatidylglycerophosphate phosphohydrolase (EC 3.1.3.27), encoded by 411484.7.peg.378.
- CDP-1,2-diisoheptadecanoylglycerol (15-methyl-hexadecanoyl, iso-C17) + L-serine → CMP + H+ + Phosphatidylserine (15-methyl-hexadecanoyl, iso-C17) in the cytosol. isoheptadecanoyl-CDPdiacylglycerol-serine O-phosphatidyltransferase (EC 2.7.8.8), encoded by 411484.7.peg.807.
- Phosphatidylserine (15-methyl-hexadecanoyl, iso-C17) + H+ → Phosphatidylethanolamine (15-methyl-hexadecanoyl, iso-C17) + CO2 in the cytosol. isoheptadecanoyl-phosphatidylserine decarboxylase (EC 4.1.1.65), encoded by 411484.7.peg.808.
- Glycerol 3-phosphate + fa11coa, Iso-C17:0 CoA Isoheptadecanoyl-CoA → 1-isoheptadecanoyl-sn-glycerol 3-phosphate (15-methyl-hexadecanoyl, iso-C17) + CoA in the cytosol. isoheptadecanoyl-glycerol-3-phosphate O-acyltransferase (EC 2.3.1.15), encoded by 411484.7.peg.2311 and 411484.7.peg.647.
- 1-isohexadecanoyl-sn-glycerol 3-phosphate (14-methyl-pentadecanoyl, iso-C16) + fa6coa,Iso-C16:0 CoA Isohexadecanoyl-CoA → 1,2-diisohexadecanoyl-sn-glycerol 3-phosphate (14-methyl-pentadecanoyl, iso-C16) + CoA + H+ in the cytosol. isohexadecanoyl-1-acylglycerol-3-phosphate O-acyltransferase (EC 2.3.1.51), encoded by 411484.7.peg.2709.
- CTP + H+ + 1,2-diisohexadecanoyl-sn-glycerol 3-phosphate (14-methyl-pentadecanoyl, iso-C16) → CDP-1,2-diisohexadecanoylglycerol (14-methyl-pentadecanoyl, iso-C16) + Diphosphate in the cytosol. isohexadecanoyl-phosphatidate cytidylyltransferase (EC 2.7.7.41), encoded by 411484.7.peg.1558.
- CDP-1,2-diisohexadecanoylglycerol (14-methyl-pentadecanoyl, iso-C16) + Glycerol 3-phosphate → CMP + H+ + Phosphatidylglycerophosphate (14-methylpentadecanoyl, iso-C16) in the cytosol. isohexadecanoyl-CDPdiacylglycerolsn-glycerol-3-phosphate 3-phosphatidyltransferase (EC 2.7.8.5), encoded by 411484.7.peg.1700.
- Phosphatidylglycerophosphate (14-methylpentadecanoyl, iso-C16) + H2O → Phosphatidylglycerol (14-methylpentadecanoyl, iso-C16) + phosphate in the cytosol. isohexadecanoyl-Phosphatidylglycerophosphate phosphohydrolase (EC 3.1.3.27), encoded by 411484.7.peg.378.
- CDP-1,2-diisohexadecanoylglycerol (14-methyl-pentadecanoyl, iso-C16) + L-serine → CMP + H+ + Phosphatidylserine (14-methyl-pentadecanoyl, iso-C16) in the cytosol. isohexadecanoyl-CDPdiacylglycerol-serine O-phosphatidyltransferase (EC 2.7.8.8), encoded by 411484.7.peg.807.
- Phosphatidylserine (14-methyl-pentadecanoyl, iso-C16) + H+ → Phosphatidylethanolamine (14-methyl-pentadecanoyl, iso-C16) + CO2 in the cytosol. isohexadecanoyl-phosphatidylserine decarboxylase (EC 4.1.1.65), encoded by 411484.7.peg.808.
- Glycerol 3-phosphate + H+ + fa6coa,Iso-C16:0 CoA Isohexadecanoyl-CoA → 1-isohexadecanoyl-sn-glycerol 3-phosphate (14-methyl-pentadecanoyl, iso-C16) + CoA in the cytosol. isohexadecanoyl-glycerol-3-phosphate O-acyltransferase (EC 2.3.1.15), encoded by 411484.7.peg.2311 and 411484.7.peg.647.
- 1-anteisopentadecanoyl-sn-glycerol 3-phosphate (12-methyl-tetradecanoyl, anteiso-C15) + fa4coa,Anteiso-C15:0 CoA Anteisopentadecanoyl-CoA → 1,2-dianteisopentadecanoyl-sn-glycerol 3-phosphate (12-methyl-tetradecanoyl, anteiso-C15) + CoA + H+ in the cytosol. anteisopentadecanoyl-1-acylglycerol-3-phosphate O-acyltransferase (EC 2.3.1.51), encoded by 411484.7.peg.2709.
- CTP + H+ + 1,2-dianteisopentadecanoyl-sn-glycerol 3-phosphate (12-methyl-tetradecanoyl, anteiso-C15) → CDP-1,2-dianteisopentadecanoylglycerol (12-methyl-tetradecanoyl, anteiso-C15) + Diphosphate in the cytosol. anteisopentadecanoyl-phosphatidate cytidylyltransferase (EC 2.7.7.41), encoded by 411484.7.peg.1558.
- CDP-1,2-dianteisopentadecanoylglycerol (12-methyl-tetradecanoyl, anteiso-C15) + Glycerol 3-phosphate → CMP + H+ + Phosphatidylglycerophosphate (12-methyl-tetradecanoyl, anteiso-C15) in the cytosol. anteisopentadecanoyl-CDPdiacylglycerolsn-glycerol-3-phosphate 3-phosphatidyltransferase (EC 2.7.8.5), encoded by 411484.7.peg.1700.
- Phosphatidylglycerophosphate (12-methyl-tetradecanoyl, anteiso-C15) + H2O → Phosphatidylglycerol (12-methyl-tetradecanoyl, anteiso-C15) + phosphate in the cytosol. anteisopentadecanoyl-Phosphatidylglycerophosphate phosphohydrolase (EC 3.1.3.27), encoded by 411484.7.peg.378.
- CDP-1,2-dianteisopentadecanoylglycerol (12-methyl-tetradecanoyl, anteiso-C15) + L-serine → CMP + H+ + Phosphatidylserine (12-methyl-tetradecanoyl, anteiso-C15) in the cytosol. anteisopentadecanoyl-CDPdiacylglycerol-serine O-phosphatidyltransferase (EC 2.7.8.8), encoded by 411484.7.peg.807.
- Phosphatidylserine (12-methyl-tetradecanoyl, anteiso-C15) + H+ → Phosphatidylethanolamine (12-methyl-tetradecanoyl, anteiso-C15) + CO2 in the cytosol. anteisopentadecanoyl-phosphatidylserine decarboxylase (EC 4.1.1.65), encoded by 411484.7.peg.808.
- fa4coa,Anteiso-C15:0 CoA Anteisopentadecanoyl-CoA + Glycerol 3-phosphate + H+ → 1-anteisopentadecanoyl-sn-glycerol 3-phosphate (12-methyl-tetradecanoyl, anteiso-C15) + CoA in the cytosol. anteisopentadecanoyl-glycerol-3-phosphate O-acyltransferase (EC 2.3.1.15), encoded by 411484.7.peg.2311 and 411484.7.peg.647.
- 1-anteisoheptadecanoyl-sn-glycerol 3-phosphate (14-methyl-hexadecanoyl, anteiso-C17) + fa12coa,Anteiso-C17:0 CoA Anteisoheptadecanoyl-CoA → 1,2-dianteisoheptadecanoyl-sn-glycerol 3-phosphate (14-methyl-hexadecanoyl, anteiso-C17) + CoA in the cytosol. anteisoheptadecanoyl-1-acylglycerol-3-phosphate O-acyltransferase (EC 2.3.1.51), encoded by 411484.7.peg.2709.
- CTP + H+ + 1,2-dianteisoheptadecanoyl-sn-glycerol 3-phosphate (14-methyl-hexadecanoyl, anteiso-C17) → CDP-1,2-dianteisoheptadecanoylglycerol (14-methyl-hexadecanoyl, anteiso-C17) + Diphosphate in the cytosol. anteisoheptadecanoyl-phosphatidate cytidylyltransferase (EC 2.7.7.41), encoded by 411484.7.peg.1558.
- CDP-1,2-dianteisoheptadecanoylglycerol (14-methyl-hexadecanoyl, anteiso-C17) + Glycerol 3-phosphate → CMP + H+ + Phosphatidylglycerophosphate (14-methyl-hexadecanoyl, anteiso-C17) in the cytosol. anteisoheptadecanoyl-CDPdiacylglycerolsn-glycerol-3-phosphate 3-phosphatidyltransferase (EC 2.7.8.5), encoded by 411484.7.peg.1700.
- Phosphatidylglycerophosphate (14-methyl-hexadecanoyl, anteiso-C17) + H2O → Phosphatidylglycerol (14-methyl-hexadecanoyl, anteiso-C17) + phosphate in the cytosol. anteisoheptadecanoyl-Phosphatidylglycerophosphate phosphohydrolase (EC 3.1.3.27), encoded by 411484.7.peg.378.
- CDP-1,2-dianteisoheptadecanoylglycerol (14-methyl-hexadecanoyl, anteiso-C17) + L-serine → CMP + H+ + Phosphatidylserine (14-methyl-hexadecanoyl, anteiso-C17) in the cytosol. anteisoheptadecanoyl-CDPdiacylglycerol-serine O-phosphatidyltransferase (EC 2.7.8.8), encoded by 411484.7.peg.807.

Subsystem: Glycerophospholipid metabolism